One subsystem of 84030.0 (lanl/friendlyNets), a genome-scale metabolic model of Lacrimispora saccharolytica: 3 reactions.
The model file names no subsystems; reactions are grouped by the subsystem or pathway that their identifiers have in BiGG, VMH, KEGG or MetaCyc, so a group may be only a fragment of its pathway.

1. RXN-8629, EC 1.8.1.4
   DIHYDROLIPOYL-GCVH + NAD -> PROTEIN-LIPOYLLYSINE + NADH + H+  (cytosol)

2. glycine:H-protein-lipoyllysine oxidoreductase (decarboxylating, acceptor-amino-methylating), EC 1.4.4.2
   Glycine + H+ + PROTEIN-LIPOYLLYSINE -> CO2 + AMINOMETHYLDIHYDROLIPOYL-GCVH  (cytosol)

3. [protein]-8-S-aminomethyldihydrolipoyllysine:tetrahydrofolate aminomethyltransferase (ammonia-forming), EC 2.1.2.10
   AMINOMETHYLDIHYDROLIPOYL-GCVH + Tetrahydrofolate -> NH3 + 5-10-Methylenetetrahydrofolate + DIHYDROLIPOYL-GCVH  (cytosol)

Subsystem: glycine biosynthesis II